Organism: Rattus norvegicus
Category: Metabolic

Summary:
A triglyceride (TG, triacylglycerol, TAG, or triacylglyceride) is an ester derived from glycerol and three fatty acids. Triglycerides are the main constituents of body fat in humans and other animals, as well as vegetable fat. They are also present in the blood to enable the bidirectional transference of adipose fat and blood glucose from the liver, and are a major component of human skin oils (Wikipedia). De novo biosynthesis of triglycerides is also known as the phosphatidic acid pathway, and it is mainly associated with the liver and adipose tissue. All membrane-localized enzymes are coloured dark green in the image. First, dihydroxyacetone phosphate (or glycerone phosphate) from glycolysis is used by the cytosolic enzyme glycerol-3-phosphate dehydrogenase [NAD(+)] to synthesize sn-glycerol 3-phosphate. Second, the mitochondrial outer membrane enzyme glycerol-3-phosphate acyltransferase esterifies an acyl-group to the sn-1 position of sn-glycerol 3-phosphate to form 1-acyl-sn-glycerol 3-phosphate (lysophosphatidic acid or LPA). The next three steps are localized to the endoplasmic reticulum membrane. The enzyme 1-acyl-sn-glycerol-3-phosphate acyltransferase converts LPA into phosphatidic acid (1,2-diacyl-sn-glycerol 3-phosphate) by esterifying an acyl-group to the sn-2 position of the glycerol backbone. Next, magnesium-dependent phosphatidate phosphatase catalyzes the conversion of phosphatidic acid into diacylglycerol. Last, the enzyme diacylglycerol O-acyltransferase synthesizes triacylglycerol from diacylglycerol and a fatty acyl-CoA.

Reactions:
1. NADH + Dihydroxyacetone phosphate + Hydrogen Ion => NAD + Glycerol 3-phosphate; enzyme: Glycerol-3-phosphate dehydrogenase [NAD(+)], cytoplasmic (Gpd1l)
2. Oleoyl-CoA + Glycerol 3-phosphate => Coenzyme A + LPA(18:1(9Z)/0:0); enzyme: Glycerol-3-phosphate acyltransferase 2, mitochondrial (Gpat2)
3. Transport: LPA(18:1(9Z)/0:0) [Mitochondrial Outer Membrane] => LPA(18:1(9Z)/0:0) [Endoplasmic Reticulum Membrane]
4. LPA(18:1(9Z)/0:0) + Stearidonoyl-CoA => Coenzyme A + PA(18:1(9Z)/18:4(6Z,9Z,12Z,15Z)); enzyme: 1-acylglycerol-3-phosphate O-acyltransferase 1
5. Water + PA(18:1(9Z)/18:4(6Z,9Z,12Z,15Z)) => DG(18:1(9Z)/18:4(6Z,9Z,12Z,15Z)/0:0) + Phosphate; enzyme: Lipin 2
6. DG(18:1(9Z)/18:4(6Z,9Z,12Z,15Z)/0:0) + Docosadienoyl-CoA => TG(18:1(9Z)/18:4(6Z,9Z,12Z,15Z)/22:2(13Z,16Z)) + Coenzyme A; enzyme: Diacylglycerol O-acyltransferase (Dgat1)

Linked pathways:
Glycolysis via Dihydroxyacetone phosphate

Proteins:
Glycerol-3-phosphate dehydrogenase [NAD(+)] (Gpd1l, D3ZAP9); Glycerol-3-phosphate acyltransferase 2, mitochondrial (Gpat2, D3ZI76); 1-acylglycerol-3-phosphate O-acyltransferase 1; Lipin 2; Diacylglycerol O-acyltransferase 1 (Dgat1, Q9ERM3)

Metabolites:
Coenzyme A; DG(18:1(9Z)/18:4(6Z,9Z,12Z,15Z)/0:0); Dihydroxyacetone phosphate; Docosadienoyl-CoA; Glycerol 3-phosphate; Hydrogen Ion; LPA(18:1(9Z)/0:0); NAD; NADH; Oleoyl-CoA; PA(18:1(9Z)/18:4(6Z,9Z,12Z,15Z)); Phosphate; Stearidonoyl-CoA; TG(18:1(9Z)/18:4(6Z,9Z,12Z,15Z)/22:2(13Z,16Z)); Water

Pathway: De Novo Triacylglycerol Biosynthesis TG(18:1(9Z)/18:4(6Z,9Z,12Z,15Z)/22:2(13Z,16Z)) (SMP0090491, PW091511)